Genome-scale model of Yarrowia lipolytica W29 (yhong075-sketch/iyali26_gem): Porphyrin and chlorophyll metabolism
Organism: Yarrowia lipolytica
13 reactions and 14 genes.

reaction | equation | compartment | EC | gene rule | PMID
R61: 5-aminolevulinate synthase | L-glycine + succinyl-CoA => CO2 + CoA + 5-aminolevulinate | mitochondria | 2.3.1.37 | COBRAProtein62 [YALI1C07816g] | -
R667: porphobilinogen synthase | 2 5-aminolevulinate => 2 H2O + porphobilinogen | cytoplasm | 4.2.1.24 | YALI1_F27686g [YALI1F27686g] | -
R409: hydroxymethylbilane synthase | H2O + 4 porphobilinogen => 4 ammonium + preuroporphyrinogen + 8 H+_p+1 | cytoplasm | 2.5.1.61 | COBRAProtein436 [YALI1F34051g] | -
R240: coproporphyrinogen oxidase (O2 required) | 4 H+_p+1 + oxygen + coproporphyrinogen III => 2 H2O + 2 CO2 + protoporphyrinogen | cytoplasm | 1.3.3.3 | YALI1_E35410g [YALI1E35410g] | -
R726: sirohydrochlorin dehydrogenase | NAD + precorrin-2 + 7 H+_p+1 => NADH + sirohydrochlorin | cytoplasm | 1.3.1.76 | COBRAProtein621 [YALI1E14153g] | -
R727: sirohydrochlorin ferrochetalase | sirohydrochlorin + iron_Fe => 3 H+_p+1 + siroheme | cytoplasm | 4.99.1.4 | COBRAProtein621 [YALI1E14153g] | -
R792: uroporphyrinogen-III synthase | preuroporphyrinogen + 8 H+_p+1 => H2O + uroporphyrinogen III | cytoplasm | 4.2.1.75 | YALI1_F13039g [YALI1F13039g] | -
R790: uroporphyrinogen decarboxylase (uroporphyrinogen III) | uroporphyrinogen III => 4 H+_p+1 + 4 CO2 + coproporphyrinogen III | cytoplasm | 4.1.1.37 | YALI1_C02391g [YALI1C02391g] | -
R791: uroporphyrinogen methyltransferase | 2 S-adenosyl-L-methionine + uroporphyrinogen III => 9 H+_p+1 + 2 S-adenosyl-L-homocysteine + precorrin-2 | cytoplasm | 2.1.1.107 | COBRAProtein660 [YALI1A01602g] | -
R674: protoporphyrinogen oxidase | 3 oxygen + 2 protoporphyrinogen => 6 H2O + 2 protoporphyrin | mitochondria | 1.3.3.4 | YALI1_D30196g [YALI1D30196g] | -
R302: ferrochelatase | iron_Fe + protoporphyrin => 2 H+_p+1 + ferroheme b | mitochondria | 4.99.1.1, 4.98.1.1 | YALI1_F25924g [YALI1F25924g] | -
R384: Heme O synthase | H2O + ferroheme b + farnesyl diphosphate + 5 H+_p+1 => diphosphate + heme o | mitochondria | 2.5.1.-, 2.5.1.141 | COBRAProtein413 [YALI1F31135g] | -
R383: heme O monooxygenase | NADH + oxygen + heme o => H2O + NAD + heme a + 2 H+_p+1 | mitochondria | 1.18.1.6 | YALI1_B19490g [YALI1B19490g] and YALI1_F32002g [YALI1F32002g] and YALI1_B03314g [YALI1B03314g] | -

Genes: COBRAProtein62, YALI1_E35410g, YALI1_F25924g, YALI1_B19490g, YALI1_F32002g, YALI1_B03314g, COBRAProtein413, COBRAProtein436, YALI1_F27686g, YALI1_D30196g, COBRAProtein621, YALI1_C02391g, COBRAProtein660, YALI1_F13039g